Stanieria-Cyanosphaera (paromita98/RECONSTRUCTION-OF-GENOME-SCALE-METABOLIC-MODEL): avenanthramide biosynthesis
Organism: Stanieria cyanosphaera
7 reactions and 3 genes.

reaction | equation | compartment | EC | gene rule | PMID
L-phenylalanine ammonia-lyase (trans-cinnamate-forming) | L-Phenylalanine => NH3 + (E)-Cinnamate | cytosol | 4.3.1.25, 4.3.1.24 | NC_019748_1_243890_245572 | -
trans-Cinnamate:CoA ligase (AMP-forming) | ATP + CoA + (E)-Cinnamate => PPi + H+ + AMP + Cinnamoyl-CoA | cytosol | 6.2.1.12 | NC_019748_1_2945471_2947585 | -
4-Coumarate:CoA ligase (AMP-forming) | ATP + CoA + 4-Coumarate => PPi + H+ + AMP + 4-Coumaroyl-CoA | cytosol | 6.2.1.12 | NC_019748_1_2945471_2947585 | -
Caffeate:CoA ligase (AMP-forming) | ATP + CoA + Caffeate => PPi + H+ + AMP + Caffeoyl-CoA | cytosol | 6.2.1.12 | NC_019748_1_2945471_2947585 | -
Ferulate:CoA ligase (AMP-forming) | ATP + CoA + Ferulate => PPi + H+ + AMP + Feruloyl-CoA | cytosol | 6.2.1.34 | NC_019748_1_245794_247245 or NC_019748_1_2945471_2947585 | -
Sinapate:CoA ligase (AMP-forming) | ATP + CoA + Sinapate => PPi + H+ + AMP + Sinapoyl-CoA | cytosol | 6.2.1.12 | NC_019748_1_2945471_2947585 | -
4-coumarate:CoA ligase (AMP-forming) | ATP + CoA + 5-Hydroxyferulate => PPi + AMP + 5-Hydroxyferuloyl-CoA | cytosol | 6.2.1.12 | NC_019748_1_2945471_2947585 | -

Genes: NC_019748_1_243890_245572, NC_019748_1_2945471_2947585, NC_019748_1_245794_247245